bin.1.orig (franciscozorrilla/metaGEM): genome-scale metabolic model of an organism or community that the file does not name
File bin.1.orig.xml in the GitHub repository franciscozorrilla/metaGEM.
Description: This model was built with CarveMe version 1.2.2

The model has 593 reactions, 517 metabolites and 56 genes. Metabolites by compartment: cytosol 357, extracellular space 83, periplasm 77.
The model file names no subsystems; reactions are grouped by the subsystem or pathway that their identifiers have in BiGG, VMH, KEGG or MetaCyc, so a group may be only a fragment of its pathway.

Subsystems (reactions, genes):
- Exchange and demand reactions: 82, 0
- Glycerophospholipid metabolism: 71, 0
- Transport: 53, 16
- Transport, Inner Membrane: 52, 8
- Cofactor and Prosthetic Group Biosynthesis: 35, 4
- Cell Envelope Biosynthesis: 31, 2
- Nucleotide Salvage Pathway: 29, 2
- Transport, extracellular: 22, 0
- Transport, Outer Membrane Porin: 17, 0
- Tyrosine, Tryptophan, and Phenylalanine Metabolism: 17, 1
- Valine, leucine, and isoleucine metabolism: 14, 3
- Alternate Carbon Metabolism: 12, 4
- Inorganic Ion Transport and Metabolism: 11, 2
- Pentose phosphate pathway: 10, 1
- Reactions with no subsystem: 8, 4
- Threonine and Lysine Metabolism: 8, 1
- Membrane Lipid Metabolism: 7, 2
- Arginine and proline metabolism: 7, 2
- Oxidative Phosphorylation: 7, 1
- Glycolysis / Gluconeogenesis: 7, 4
- Murein Recycling: 5, 1
- Pyruvate metabolism: 4, 2
- Methionine Metabolism: 4, 3
- Aromatic Compound degradation: 4, 0
- Folate Metabolism: 4, 1
- Transport, Outer Membrane: 4, 0
- Glutamate metabolism: 4, 3
- NAD Metabolism: 4, 1
- Citric Acid Cycle: 3, 1
- Butanoate metabolism: 3, 1
- Alanine and Aspartate Metabolism: 3, 0
- Sulfur metabolism: 3, 0
- ATP-driven transport: 3, 2
- Purine and Pyrimidine Biosynthesis: 3, 2
- Pyrimidine metabolism: 3, 0
- Sterol Biosynthesis: 3, 0
- PHAs Metabolism: 2, 0
- Cysteine Metabolism: 2, 0
- Galactose metabolism: 2, 0
- Methylglyoxal Metabolism: 2, 1
- Central Metabolism: 2, 2
- Biomass and maintenance functions: 2, 1
- Amino Acid Metabolism: 2, 1
- Ubiquinone Biosynthesis: 1, 0
- Nitrogen metabolism: 1, 0
- Nucleotide Metabolism: 1, 1
- Fatty Acid Metabolism: 1, 0
- Glycine and Serine Metabolism: 1, 0
- Calvin cycle/Pentose phosphate pathway: 1, 0
- Energy Metabolism: 1, 0
- Citrate cycle (TCA cycle): 1, 0
- Polyprenyl Metabolism: 1, 0
- Vitamins and Cofactor Biosynthesis: 1, 0
- Nucleotides and nucleic acids: 1, 0
- ORN transport: 1, 1
- Anaplerotic Reactions: 1, 0
- Histidine metabolism: 1, 0
- Thiamine metabolism: 1, 0
- Amino acids and related molecules: 1, 0
- Phenylalanine, tyrosine and tryptophan biosynthesis: 1, 0
- Glycine, serine and threonine metabolism: 1, 0
- Lysine biosynthesis: 1, 0
- Wood Ljungadhl Pathway: 1, 0
- CoA Biosynthesis: 1, 0
- Nucleotides: 1, 0

Biomass reaction Biomass reaction: 0.000215957 10-Formyltetrahydrofolate + 0.497466 L-Alanine + 0.000215957 S-Adenosyl-L-methionine + 0.286451 L-Arginine + 0.233442 L-Asparagine + 0.233442 L-Aspartate + 52.4155 ATP + 0.00504062 Calcium + 0.00504062 Chloride + 0.000557809 Coenzyme A + 9.68419e-05 Co2+ + 0.129292 CTP + 0.000686609 Cu2+ + 0.0886878 L-Cysteine + 0.0253397 DATP + 0.0261638 DCTP + 0.0261638 DGTP + 0.0253397 DTTP + 0.000215957 Flavin adenine dinucleotide oxidized + 0.00650293 Fe2+ + 0.00756142 Fe3+ + 0.254849 L-Glutamine + 0.254849 L-Glutamate + 0.59329 Glycine + 0.208303 GTP + 47.0666 H2O + 0.0917461 L-Histidine + 0.281354 L-Isoleucine + 0.189029 Potassium + 0.436303 L-Leucine + 0.332324 L-Lysine + 0.148832 L-Methionine + 0.00840103 Magnesium + 0.000215957 5,10-Methylenetetrahydrofolate + 0.000669178 Mn2+ + 9.68419e-05 Menaquinol 8 + 0.00177318 Nicotinamide adenine dinucleotide + 0.000432883 Nicotinamide adenine dinucleotide phosphate + 0.179414 L-Phenylalanine + 0.214074 L-Proline + 0.000215957 Pyridoxal 5'-phosphate + 0.000215957 Riboflavin + 0.208977 L-Serine + 0.004201 Sulfate + 0.000215957 5,6,7,8-Tetrahydrofolate + 0.000215957 Thiamine diphosphate + 0.245675 L-Threonine + 0.0550478 L-Tryptophan + 0.133541 L-Tyrosine + 0.0968419 Undecaprenyl-diphospho-N-acetylmuramoyl-(N-acetylglucosamine)-L-ala-D-glu-meso-2,6-diaminopimeloyl-D-ala-D-ala + 0.139553 UTP + 0.409798 L-Valine + 0.000330231 Zinc => 52.2462 ADP + 52.2462 H+ + 52.242 Phosphate + 0.749462 Diphosphate